filtered-Reactions.tbl (DriesClose/Validation-PaRMMoSaHN): allantoin degradation to ureidoglycolate II (ammonia producing)
Organism: an organism or community that the file does not name
5 reactions and 6 genes.

reaction | equation | compartment | EC | gene rule | PMID
Allantoin amidohydrolase | H2O + Allantoin => Allantoate | cytosol | 3.5.2.5 | NOEMGP_15940 or NOEMGP_21255 | -
allantoate amidinohydrolase (decarboxylating) | 2 H+ + H2O + Allantoate => CO2 + NH3 + Ureidoglycine | cytosol | 3.5.3.9 | NOEMGP_07675 or NOEMGP_15945 or NOEMGP_17405 or NOEMGP_21270 | -
allantoate amidohydrolase | 2 H+ + 2 H2O + Allantoate => CO2 + 2 NH3 + Ureidoglycolate | cytosol | 3.5.3.9 | NOEMGP_07675 or NOEMGP_15945 or NOEMGP_17405 or NOEMGP_21270 | -
Allantoin amidohydrolase | H2O + (R)-Allantoin => Allantoate | cytosol | 3.5.2.5 | NOEMGP_15940 or NOEMGP_21255 | -
(S)(+)-Allantoin amidohydrolase | H2O + (S)-(+)-allantoin => Allantoate | cytosol | 3.5.2.5 | NOEMGP_15940 or NOEMGP_21255 | -